wMC1 (hongzhonglu/digital_cell_course): C5-Branched dibasic acid metabolism
Organism: Saccharomyces cerevisiae S288C
3 reactions and 3 genes.
The model file names no subsystems; reactions are grouped by the subsystem or pathway that their identifiers have in BiGG, VMH, KEGG or MetaCyc, so a group may be only a fragment of its pathway.

1. 2-aceto-2-hydroxybutanoate synthase (arm) (arm_r_0016)
   2-oxobutanoate + H+ + pyruvate -> pmet_r_0016  (mitochondrion)
   Genes: (ILV6 and ILV2) or ILV2

2. 3-isopropylmalate dehydrogenase (No1) (r_0061No1)
   (2R,3S)-3-isopropylmalate + NAD + 3.06937e-05 prot_P04173 -> (2S)-2-isopropyl-3-oxosuccinate + H+ + NADH  (cytoplasm)
   Genes: LEU2

3. acetolactate synthase (arm) (arm_r_0097)
   H+ + 2 pyruvate -> pmet_r_0097  (mitochondrion)
   Genes: (ILV6 and ILV2) or ILV2

Genes: ILV6, ILV2, LEU2